Lipopolysaccharide Biosynthesis / Recycling in Mycoplasmoides pneumoniae M129
Subsystem of KBase model GCF_000027345.1, a genome-scale metabolic model of Mycoplasmoides pneumoniae M129. It holds 10 reactions.
The model file names no subsystems; reactions are grouped by the subsystem or pathway that their identifiers have in BiGG, VMH, KEGG or MetaCyc, so a group may be only a fragment of its pathway.

1. LPS heptose kinase I (LPS core synthesis) (rxn08708_c0)
   ATP + heptosyl-heptosyl-kdo2-lipidA -> ADP + 4 H+ + phospho-heptosyl-heptosyl-kdo2-lipidA  (cytosol)

2. heptosyltransferase III (LPS core synthesis) (rxn08712_c0)
   ADP-L-glycero-D-manno-heptose + phospho-heptosyl-heptosyl-kdo2-lipidA -> ADP + heptosyl-phospho-heptosyl-heptosyl-kdo2-lipidA  (cytosol)

3. LPS heptose kinase II (LPS core synthesis) (rxn08709_c0)
   ATP + heptosyl-phospho-heptosyl-heptosyl-kdo2-lipidA -> ADP + H+ + phospho-heptosyl-phospho-heptosyl-heptosyl-kdo2-lipidA  (cytosol)

4. 3-deoxy-D-manno-octulosonic acid transferase III (LPS core biosynthesis) (rxn08954_c0)
   CMP-KDO + phospho-heptosyl-phospho-heptosyl-heptosyl-kdo2-lipidA -> CMP + H+ + kdo-phospho-heptosyl-phospho-heptosyl-heptosyl-kdo2-lipidA  (cytosol)

5. rhamnosyltransferase I (LPS core biosynthesis) (rxn09225_c0)
   4 H+ + dTDP-rhamnose + kdo-phospho-heptosyl-phospho-heptosyl-heptosyl-kdo2-lipidA -> dTDP + inner core oligosaccharide lipid A  (cytosol)

6. glucosyltransferase I (LPS core synthesis) (rxn08618_c0)
   UDP-glucose + inner core oligosaccharide lipid A -> UDP + 4 H+ + glucosyl-inner core oligosaccharide lipid A  (cytosol)

7. galactosyltransferase I (LPS core synthesis) (rxn08583_c0)
   UDP-glucose + glucosyl-inner core oligosaccharide lipid A -> UDP + galactosyl-glucosyl-inner core oligosaccharide lipid A  (cytosol)

8. glucosyltransferase II (LPS core synthesis) (rxn08619_c0)
   UDP-glucose + galactosyl-glucosyl-inner core oligosaccharide lipid A -> UDP + glucosyl-galactosyl-glucosyl-inner core oligosaccharide lipid A  (cytosol)

9. glucosyltransferase III (LPS core synthesis) (rxn08620_c0)
   UDP-glucose + glucosyl-galactosyl-glucosyl-inner core oligosaccharide lipid A -> UDP + glucosyl-glucosyl-galactosyl-glucosyl-inner core oligosaccharide lipid A  (cytosol)

10. heptosyltransferase IV (LPS core synthesis) (rxn08713_c0)
   ADP-L-glycero-D-manno-heptose + glucosyl-glucosyl-galactosyl-glucosyl-inner core oligosaccharide lipid A -> ADP + core oligosaccharide lipid A  (cytosol)